Fructose and mannose metabolism in an organism or community that the file does not name
Subsystem of SRR9275122.asm1 (Gibbons-Lab/2021_microbiome_course_data), a genome-scale metabolic model of an organism or community that the file does not name. It holds 8 reactions and 11 genes.
The model file names no subsystems; reactions are grouped by the subsystem or pathway that their identifiers have in BiGG, VMH, KEGG or MetaCyc, so a group may be only a fragment of its pathway.

- ATP + D-Galactose → ADP + D-Galactose 6-phosphate + H+ in the cytosol. A6PAG, encoded by k141_79_15.
- ATP + Beta D-Galactose → ADP + D-Galactose 6-phosphate + H+ in the cytosol. A6PAG2, encoded by k141_79_15.
- CTP + D-Fructose 6-phosphate → CDP + D-Fructose 1,6-bisphosphate + H+ in the cytosol. CD6P, encoded by k141_404_12.
- D-Fructose 1-phosphate ⇌ Dihydroxyacetone phosphate + D-Glyceraldehyde in the cytosol. D Fructose 1 phosphate D glyceraldehyde 3 phosphate lyase (EC 4.1.2.13), encoded by k141_117_3.
- D-Fructose 6-phosphate + ITP → D-Fructose 1,6-bisphosphate + H+ + IDP in the cytosol. ID6P, encoded by k141_404_12.
- GTP + H+ + D-Mannose 1-phosphate → GDP-D-mannose + Diphosphate in the cytosol. Mannose 1 phosphate guanylyltransferase (EC 2.7.7.13), encoded by k141_324_1 or k141_37_13 or k141_73_6 or k141_93_4.
- NAD+ + D-Sorbitol → D-Fructose + H+ + NADH in the cytosol. D sorbitol dehydrogenase  D fructose producing (EC 1.1.1.14, 1.1.1.15), encoded by k141_359_13 or k141_393_38 or k141_455_19 or k141_587_51.
- D-Fructose 6-phosphate + UTP → D-Fructose 1,6-bisphosphate + H+ + UDP in the cytosol. UTP:D-fructose-6-phosphate 1-phosphotransferase EC:2.7.1.11, encoded by k141_404_12.